Rectum.out.p_ctg.gfa.seq.fa.len.circular.fa.058 (ParkinsonLab/ChickenGIT_modeling): 2,4-dinitrotoluene degradation
Organism: an organism or community that the file does not name
3 reactions and 1 gene.

reaction | equation | compartment | EC | gene rule | PMID
rxn00671_c0: 2-Methyl-3-oxopropanoate:NAD+ oxidoreductase (CoA-propanoylating) | NAD + CoA + 3-Oxo-2-methylpropanoate → NADH + CO2 + Propionyl-CoA | cytosol | 1.2.1.27 | Rectum_out_p_ctg_gfa_seq_fa_len_circular_595350_596777 | -
rxn02424_c0: 3-Oxopropanoate:NAD+ oxidoreductase (decarboxylating, CoA-acetylating) | H2O + NAD + CoA + 3-Oxo-2-methylpropanoate → H+ + NADH + H2CO3 + Propionyl-CoA | cytosol | 1.2.1.27 | Rectum_out_p_ctg_gfa_seq_fa_len_circular_595350_596777 | -
rxn15094_c0: (S)-Methylmalonate semialdehyde:NAD+ oxidoreductase (CoA-propanoylating) | NAD + CoA + (2S)-2-methyl-3-oxopropanoate → NADH + CO2 + Propionyl-CoA | cytosol | 1.2.1.27 | Rectum_out_p_ctg_gfa_seq_fa_len_circular_595350_596777 | -